One subsystem of blankName (saracardoso/Metabolic_Models), a genome-scale metabolic model of Homo sapiens: 29 reactions and 1 gene.

reaction | equation | compartment | EC | gene rule | PMID
MAR02227 | [ACP] + propanoyl-CoA => CoA + propanoyl-[ACP] | cytosol | 2.3.1.85 | FASN | -
MAR02228 | H+ + malonyl-[ACP] + propanoyl-[ACP] => [ACP] + 3-oxopentanoyl-[ACP] + CO2 | cytosol | 2.3.1.85 | FASN | -
MAR02229 | 3-oxopentanoyl-[ACP] + H+ + NADPH => 3-hydroxypentanoyl-[ACP] + NADP+ | cytosol | 2.3.1.85 | FASN | -
MAR02230 | 3-hydroxypentanoyl-[ACP] => (2E)-pentenoyl-[ACP] + H2O | cytosol | 2.3.1.85 | FASN | -
MAR02231 | (2E)-pentenoyl-[ACP] + H+ + NADPH => NADP+ + pentanoyl-[ACP] | cytosol | 2.3.1.85 | FASN | -
MAR02232 | H+ + malonyl-[ACP] + pentanoyl-[ACP] => [ACP] + 3-oxoheptanoyl-[ACP] + CO2 | cytosol | 2.3.1.85 | FASN | -
MAR02233 | 3-oxoheptanoyl-[ACP] + H+ + NADPH => 3-hydroxyheptanoyl-[ACP] + NADP+ | cytosol | 2.3.1.85 | FASN | -
MAR02234 | 3-hydroxyheptanoyl-[ACP] => (2E)-heptenoyl-[ACP] + H2O | cytosol | 2.3.1.85 | FASN | -
MAR02235 | (2E)-heptenoyl-[ACP] + H+ + NADPH => heptanoyl-[ACP] + NADP+ | cytosol | 2.3.1.85 | FASN | -
MAR02236 | H+ + heptanoyl-[ACP] + malonyl-[ACP] => [ACP] + 3-oxononanoyl-[ACP] + CO2 | cytosol | 2.3.1.85 | FASN | -
MAR02237 | 3-oxononanoyl-[ACP] + H+ + NADPH => 3-hydroxynonanoyl-[ACP] + NADP+ | cytosol | 2.3.1.85 | FASN | -
MAR02238 | 3-hydroxynonanoyl-[ACP] => (2E)-nonenoyl-[ACP] + H2O | cytosol | 2.3.1.85 | FASN | -
MAR02239 | (2E)-nonenoyl-[ACP] + H+ + NADPH => NADP+ + nonanoyl-[ACP] | cytosol | 2.3.1.85 | FASN | -
MAR02240 | H+ + malonyl-[ACP] + nonanoyl-[ACP] => [ACP] + 3-oxoundecanoyl-[ACP] + CO2 | cytosol | 2.3.1.85 | FASN | -
MAR02241 | 3-oxoundecanoyl-[ACP] + H+ + NADPH => 3-hydroxyundecanoyl-[ACP] + NADP+ | cytosol | 2.3.1.85 | FASN | -
MAR02242 | 3-hydroxyundecanoyl-[ACP] => (2E)-undecenoyl-[ACP] + H2O | cytosol | 2.3.1.85 | FASN | -
MAR02243 | (2E)-undecenoyl-[ACP] + H+ + NADPH => NADP+ + undecanoyl-[ACP] | cytosol | 2.3.1.85 | FASN | -
MAR02244 | H+ + malonyl-[ACP] + undecanoyl-[ACP] => [ACP] + 3-oxotridecanoyl-[ACP] + CO2 | cytosol | 2.3.1.85 | FASN | -
MAR02245 | 3-oxotridecanoyl-[ACP] + H+ + NADPH => 3-hydroxytridecanoyl-[ACP] + NADP+ | cytosol | 2.3.1.85 | FASN | -
MAR02246 | 3-hydroxytridecanoyl-[ACP] => (2E)-tridecenoyl-[ACP] + H2O | cytosol | 2.3.1.85 | FASN | -
MAR02247 | (2E)-tridecenoyl-[ACP] + H+ + NADPH => NADP+ + tridecanoyl-[ACP] | cytosol | 2.3.1.85 | FASN | -
MAR02249 | H+ + malonyl-[ACP] + tridecanoyl-[ACP] => [ACP] + 3-oxopentadecanoyl-[ACP] + CO2 | cytosol | 2.3.1.85 | FASN | -
MAR02250 | 3-oxopentadecanoyl-[ACP] + H+ + NADPH => 3-hydroxypentadecanoyl-[ACP] + NADP+ | cytosol | 2.3.1.85 | FASN | -
MAR02251 | 3-hydroxypentadecanoyl-[ACP] => (2E)-pentadecenoyl-[ACP] + H2O | cytosol | 2.3.1.85 | FASN | -
MAR02252 | (2E)-pentadecenoyl-[ACP] + H+ + NADPH => NADP+ + pentadecanoyl-[ACP] | cytosol | 2.3.1.85 | FASN | -
MAR02254 | H+ + malonyl-[ACP] + pentadecanoyl-[ACP] => [ACP] + 3-oxoheptadecanoyl-[ACP] + CO2 | cytosol | 2.3.1.85 | FASN | -
MAR02255 | 3-oxoheptadecanoyl-[ACP] + H+ + NADPH => 3-hydroxyheptadecanoyl-[ACP] + NADP+ | cytosol | 2.3.1.85 | FASN | -
MAR02256 | 3-hydroxyheptadecanoyl-[ACP] => (2E)-heptadecenoyl-[ACP] + H2O | cytosol | 2.3.1.85 | FASN | -
MAR02257 | (2E)-heptadecenoyl-[ACP] + H+ + NADPH => heptadecanoyl-[ACP] + NADP+ | cytosol | 2.3.1.85 | FASN | -

Subsystem: Fatty acid biosynthesis (odd-chain)